Organism: Bos taurus
Category: Metabolic

Summary
A triglyceride (TG, triacylglycerol, TAG, or triacylglyceride) is an ester derived from glycerol and three fatty acids. Triglycerides are the main constituents of body fat in humans and other animals, as well as vegetable fat. They are also present in the blood to enable the bidirectional transference of adipose fat and blood glucose from the liver, and are a major component of human skin oils (Wikipedia). De novo biosynthesis of triglycerides is also known as the phosphatidic acid pathway, and it is mainly associated with the liver and adipose tissue. All membrane-localized enzymes are coloured dark green in the image. First, dihydroxyacetone phosphate (or glycerone phosphate) from glycolysis is used by the cytosolic enzyme glycerol-3-phosphate dehydrogenase [NAD(+)] to synthesize sn-glycerol 3-phosphate. Second, the mitochondrial outer membrane enzyme glycerol-3-phosphate acyltransferase esterifies an acyl-group to the sn-1 position of sn-glycerol 3-phosphate to form 1-acyl-sn-glycerol 3-phosphate (lysophosphatidic acid or LPA). The next three steps are localized to the endoplasmic reticulum membrane. The enzyme 1-acyl-sn-glycerol-3-phosphate acyltransferase converts LPA into phosphatidic acid (1,2-diacyl-sn-glycerol 3-phosphate) by esterifying an acyl-group to the sn-2 position of the glycerol backbone. Next, magnesium-dependent phosphatidate phosphatase catalyzes the conversion of phosphatidic acid into diacylglycerol. Last, the enzyme diacylglycerol O-acyltransferase synthesizes triacylglycerol from diacylglycerol and a fatty acyl-CoA.

Proteins
Glycerol-3-phosphate dehydrogenase [NAD(+)], cytoplasmic (GPD1, Q5EA88); Dihydroxyacetone phosphate acyltransferase (GNPAT, A4IF87); Lipin 1 (LPIN1, E1BPE8); Diacylglycerol O-acyltransferase 1 (DGAT1, Q8MK44); 1-acyl-sn-glycerol-3-phosphate acyltransferase alpha (AGPAT1, Q95JH2)

Metabolites
Anteisoheneicosanoyl-CoA; Coenzyme A; DG(a-21:0/a-21:0/0:0); Dihydroxyacetone phosphate; Glycerol 3-phosphate; Hydrogen Ion; Isopentadecanoyl-CoA; LPA(a-21:0/0:0); NAD; NADH; PA(a-21:0/a-21:0); Phosphate; TG(a-21:0/a-21:0/i-15:0); Water

Reactions
1. NADH + Dihydroxyacetone phosphate + Hydrogen Ion => NAD + Glycerol 3-phosphate; enzyme: Glycerol-3-phosphate dehydrogenase [NAD(+)], cytoplasmic (GPD1)
2. Anteisoheneicosanoyl-CoA + Glycerol 3-phosphate => Coenzyme A + LPA(a-21:0/0:0); enzyme: Dihydroxyacetone phosphate acyltransferase (GNPAT)
3. Transport: LPA(a-21:0/0:0) [Mitochondrial Outer Membrane] => LPA(a-21:0/0:0) [Endoplasmic Reticulum Membrane]
4. Anteisoheneicosanoyl-CoA + LPA(a-21:0/0:0) => Coenzyme A + PA(a-21:0/a-21:0); enzyme: 1-acyl-sn-glycerol-3-phosphate acyltransferase alpha (AGPAT1)
5. Water + PA(a-21:0/a-21:0) => DG(a-21:0/a-21:0/0:0) + Phosphate; enzyme: Lipin 1 (LPIN1)
6. Isopentadecanoyl-CoA + DG(a-21:0/a-21:0/0:0) => Coenzyme A + TG(a-21:0/a-21:0/i-15:0); enzyme: Diacylglycerol O-acyltransferase 1 (DGAT1)

Linked pathways
Glycolysis via Dihydroxyacetone phosphate

Pathway: De Novo Triacylglycerol Biosynthesis TG(a-21:0/a-21:0/i-15:0) (SMP0110566, PW111609)